Energy metabolism: Methane metabolism in an organism or community that the file does not name
Subsystem of iRJ1321_auto (svooss/iSO1949_N_oceanica-GEM), a genome-scale metabolic model of an organism or community that the file does not name. It holds 5 reactions and 6 genes.

reaction | equation | compartment | EC | gene rule | PMID
NanoG0594: coenzyme-b sulfoethylthiotransferase | Methylcoenzyme M + N-(7-Mercaptoheptanoyl)threonine 3-O-phosphate <=> Coenzyme M 7-mercaptoheptanoylthreonine-phosphate heterodisulfide + Methane | cytoplasm | 2.8.4.1 | Naga_100008g110 | -
NanoG0595: s-(hydroxymethyl)glutathione dehydrogenase | Nicotinamide adenine dinucleotide phosphate + S-(Hydroxymethyl)glutathione <=> Proton + Reduced nicotinamide adenine dinucleotide phosphate + S-Formylglutathione | cytoplasm | 1.1.1.284 | Naga_100041g29 | -
NanoG0598: s-formylglutathione hydrolase | Water + S-Formylglutathione => Proton + Formate + Reduced Glutathione | cytoplasm | 3.1.2.12 | Naga_100041g29 or Naga_100331g4 or Naga_100007g17 | -
NanoG0596: formaldehyde dehydrogenase | Water + Nicotinamide adenine dinucleotide + Formaldehyde => 2 Proton + Reduced nicotinamide adenine dinucleotide + Formate | cytoplasm | 1.2.1.46 | Naga_100398g3 | -
NanoG0597: d-xylulose-5-phosphate:formaldehyde glycolaldehydetransferase | D-Xylulose 5-phosphate + Formaldehyde => D-Glyceraldehyde 3-phosphate + Dihydroxyacetone | cytoplasm | 2.2.1.3 | Naga_100001g128 | -

Genes: Naga_100008g110, Naga_100041g29, Naga_100398g3, Naga_100001g128, Naga_100331g4, Naga_100007g17